Nucleotide interconversion in Escherichia coli TW10119
Subsystem of AGORA2 Escherichia coli TW10119, a genome-scale metabolic model of Escherichia coli TW10119, version 2.01. It holds 77 reactions and 47 genes.

- 2,3-cyclic UMP(1-) + H2O -> 3-UMP(2-) + H+ in the cytosol. 2,3-Cyclic UMP 3-nucleotidohydrolase (EC 3.1.4.16), encoded by ECTW10119_RS24695. MetaNetX MNXR34.
- 2,3-Cyclic CMP + H2O -> 3-cmp + H+ in the cytosol. 2,3-Cyclic CMP 3-nucleotidohydrolase (EC 3.1.4.16), encoded by ECTW10119_RS24695. MetaNetX MNXR35.
- 2,3-Cyclic AMP + H2O -> 3-AMP(2-) + H+ in the cytosol. 2,3-Cyclic AMP 3-nucleotidohydrolase (EC 3.1.4.16), encoded by ECTW10119_RS24695. MetaNetX MNXR36.
- 2,3-Cyclic GMP + H2O -> 3-GMP + H+ in the cytosol. 2,3-Cyclic GMP 3-nucleotidohydrolase (EC 3.1.4.16), encoded by ECTW10119_RS24695. MetaNetX MNXR37.
- AMP + ATP <-> 2 ADP in the cytosol. Adenylate Kinase (EC 2.7.4.3), encoded by 1005522.3.909_17.peg. Rhea 12976; KEGG R00127; MetaNetX MNXR95450.
- AMP + triphosphate(5-) <-> ADP + Diphosphate in the cytosol. adenylate kinase (Inorganic triphosphate) (EC 2.7.4.3), encoded by ECTW10119_RS21365. MetaNetX MNXR480.
- AMP + GTP <-> ADP + GDP in the cytosol. Adentylate Kinase (GTP) (EC 2.7.4.10, 2.7.4.4), encoded by 1005522.3.909_17.peg. MetaNetX MNXR95452.
- ATP -> 3,5-cyclic AMP(1-) + Diphosphate in the cytosol. Adenylate Cyclase (EC 4.6.1.1), encoded by (ECTW10119_RS05350 or ECTW10119_RS01335) or (ECTW10119_RS05350 or ECTW10119_RS01335). Rhea 15392; KEGG R00089; MetaNetX MNXR95444.
- ADPribose + H2O -> AMP + 2 H+ + alpha-D-Ribose 5-phosphate in the cytosol. ADPribose Diphosphatase (EC 3.6.1.13), encoded by ECTW10119_RS05420. MetaNetX MNXR95480.
- AMP + H2O -> Adenine + alpha-D-Ribose 5-phosphate in the cytosol. AMP nucleosidase (EC 3.2.2.4), encoded by ECTW10119_RS11860. MetaNetX MNXR68363.
- Adenine + H2O + H+ -> Hypoxanthine + Ammonium in the cytosol. adenine deaminase (EC 3.5.4.2), encoded by ECTW10119_RS02020. Rhea 23691; KEGG R01244; MetaNetX MNXR95443.
- H2O + Hypoxanthine + NAD+ -> H+ + NADH + Xanthine in the cytosol. hypoxanthine dehydrogenase (EC 1.17.1.4), encoded by ECTW10119_RS22370 or ECTW10119_RS06250 or ECTW10119_RS0128145 or ECTW10119_RS06245. Rhea 24673; KEGG R01768; MetaNetX MNXR100747.
- phosphate + xanthosine <-> alpha-D-Ribose 1-phosphate + Xanthine in the cytosol. Purine-Nucleoside Phosphorylase (Xanthosine) (EC 2.4.2.-, 2.4.2.1), encoded by ECTW10119_RS23940. Rhea 27641; KEGG R02297; MetaNetX MNXR103349.
- Adenosine + phosphate <-> Adenine + alpha-D-Ribose 1-phosphate in the cytosol. Purine-Nucleoside Phosphorylase (Adenosine) (EC 2.4.2.1), encoded by ECTW10119_RS23940. Rhea 27645; KEGG R01561; MetaNetX MNXR103343.
- P(1),P(4)-bis(5-adenosyl) tetraphosphate(4-) + H2O -> 2 ADP + 2 H+ in the cytosol. Ap4A hydrolase (EC 3.6.1.41), encoded by ECTW10119_RS23605. MetaNetX MNXR734.
- H2O + adenosine 3,5-bismonophosphate(4-) -> AMP + phosphate in the cytosol. 3, 5-Bisphosphate Nucleotidase (EC 3.1.3.7, 3.1.3.97), encoded by ECTW10119_RS24690. Rhea 10043; KEGG R00188; MetaNetX MNXR96321.
- ATP + Cytidine -> ADP + CMP + H+ in the cytosol. ATPcytidine 5-Phosphotransferase (EC 2.7.1.213, 2.7.1.48), encoded by ECTW10119_RS11175. Rhea 24677; KEGG R00513; MetaNetX MNXR97041.
- Cytidine + GTP -> CMP + GDP + H+ in the cytosol. cytidine kinase (GTP) (EC 2.7.1.213, 2.7.1.48), encoded by ECTW10119_RS11175. Rhea 28165; KEGG R00517; MetaNetX MNXR97042.
- ATP + CMP <-> ADP + CDP in the cytosol. Cytidylate Kinase (CMP) (EC 2.7.4.14, 2.7.4.25), encoded by ECTW10119_RS18600. Rhea 11603; KEGG R00512; MetaNetX MNXR97047.
- AMP + CTP <-> ADP + CDP in the cytosol. adenylate kinase (CTP), encoded by 1005522.3.909_17.peg.
- ATP + CDP <-> ADP + CTP in the cytosol. Nucleoside-Diphosphate Kinase (ATP:CDP) (EC 2.7.4.6), encoded by ECTW10119_RS08235. Rhea 25240; KEGG R00570; MetaNetX MNXR101936.
- CTP + H2O + H+ -> Ammonium + UTP in the cytosol. dCTP deaminase (EC 3.5.4.13), encoded by ECTW10119_RS11180. MetaNetX MNXR82167.
- ATP + Ammonium + UTP -> ADP + CTP + 2 H+ + phosphate in the cytosol. CTP Synthase (NH3) (EC 6.3.4.2), encoded by ECTW10119_RS06735. Rhea 16600; KEGG R00571; MetaNetX MNXR96944.
- CTP + Reduced thioredoxin -> dCTP + H2O + Oxidized thioredoxin in the cytosol. ribonucleoside-triphosphate reductase (CTP) (EC 1.17.4.2), encoded by ECTW10119_RS24575. KEGG R02022; MetaNetX MNXR104076.
- AMP + dCTP <-> ADP + dCDP in the cytosol. adenylate kinase (dCTP), encoded by 1005522.3.909_17.peg.
- ATP + dCMP <-> ADP + dCDP in the cytosol. Cytidylate Kinase (dCMP) (EC 2.7.4.13, 2.7.4.14, 2.7.4.25), encoded by ECTW10119_RS18600. Rhea 25097; KEGG R01665; MetaNetX MNXR97053.
- ATP + dCDP <-> ADP + dCTP in the cytosol. Nucleoside-Diphosphate Kinase (ATP:dCDP) (EC 2.7.4.6), encoded by ECTW10119_RS08235. Rhea 27681; KEGG R02326; MetaNetX MNXR101939.
- dCTP + H2O + H+ -> dUTP + Ammonium in the cytosol. dCTP deaminase (EC 3.5.4.13), encoded by ECTW10119_RS11180. Rhea 22683; KEGG R02325; MetaNetX MNXR97201.
- AMP + dUTP <-> ADP + dUDP in the cytosol. adenylate kinase (dUTP), encoded by 1005522.3.909_17.peg.
- ATP + dUDP <-> ADP + dUTP in the cytosol. Nucleoside-Diphosphate Kinase (ATP:dUDP) (EC 2.7.4.6), encoded by ECTW10119_RS08235. Rhea 28585; KEGG R02331; MetaNetX MNXR101938.
- Cytidine + UTP -> CMP + H+ + UDP in the cytosol. UTPcytidine 5-phosphotransferase (EC 2.7.1.48), encoded by ECTW10119_RS11175. MetaNetX MNXR73672.
- ATP + UDP <-> ADP + UTP in the cytosol. Nucleoside-Diphosphate Kinase (ATP:UDP) (EC 2.7.4.6), encoded by 1005522.3.3886_16.peg. Rhea 25101; KEGG R00156; MetaNetX MNXR101935.
- Reduced thioredoxin + UTP -> dUTP + H2O + Oxidized thioredoxin in the cytosol. ribonucleoside-triphosphate reductase (UTP) (EC 1.17.4.2), encoded by ECTW10119_RS24575. KEGG R02023; MetaNetX MNXR104079.
- AMP + UTP <-> ADP + UDP in the cytosol. Uridine triphosphate:AMP phosphotransferase (EC 2.7.4.10), encoded by 1005522.3.909_17.peg. MetaNetX MNXR73615.
- CDP + Reduced thioredoxin -> dCDP + H2O + Oxidized thioredoxin in the cytosol. Ribonucleoside-Diphosphate Reductase (CDP) (EC 1.17.4.1), encoded by ECTW10119_RS09990 or (ECTW10119_RS07255 and ECTW10119_RS07260 and ECTW10119_RS07250) or ECTW10119_RS09995. KEGG R02024; MetaNetX MNXR104064.
- ATP + dGMP <-> ADP + dGDP in the cytosol. Deoxyguanylate Kinase (dGMP:ATP) (EC 2.7.4.12, 2.7.4.13, 2.7.4.8), encoded by ECTW10119_RS25280 or ECTW10119_RS02335. Rhea 12700; KEGG R02090; MetaNetX MNXR97320.
- AMP + dGTP <-> ADP + dGDP in the cytosol. adenylate kinase (dGTP), encoded by 1005522.3.909_17.peg.
- ATP + dGDP <-> ADP + dGTP in the cytosol. Nucleoside-Diphosphate Kinase (ATP:dGDP) (EC 2.7.4.6), encoded by ECTW10119_RS08235. Rhea 27693; KEGG R01857; MetaNetX MNXR96118.
- ATP + Deoxyuridine -> ADP + dUMP + H+ in the cytosol. Deoxyuridine Kinase (ATP:Deoxyuridine) (EC 2.7.1.145, 2.7.1.21), encoded by ECTW10119_RS15625. Rhea 28209; KEGG R02099; MetaNetX MNXR97817.
- dUMP + 5,10-Methylenetetrahydrofolate -> 7,8-Dihydrofolate + dTMP in the cytosol. Thymidylate Synthase (EC 2.1.1.45), encoded by 1005522.3.4279_20.peg. KEGG R02101; MetaNetX MNXR104889.
- ATP + dTMP -> ADP + dTDP in the cytosol. DTMP Kinase (EC 2.7.4.12, 2.7.4.13, 2.7.4.9), encoded by ECTW10119_RS16750. Rhea 13520; KEGG R02094; MetaNetX MNXR97804.
- AMP + dTTP <-> ADP + dTDP in the cytosol. adenylate kinase (dTTP), encoded by 1005522.3.909_17.peg.
- ATP + dTDP <-> ADP + dTTP in the cytosol. Nucleoside-Diphosphate Kinase (ATP:dTDP) (EC 2.7.4.6), encoded by ECTW10119_RS08235. Rhea 27685; KEGG R02093; MetaNetX MNXR101937.
- Deoxyuridine + phosphate <-> 2-Deoxy-D-ribose 1-phosphate + uracil in the cytosol. Deoxyuridine Phosphorylase (EC 2.4.2.1, 2.4.2.2, 2.4.2.3, 2.4.2.4), encoded by ECTW10119_RS23940. Rhea 22827; KEGG R02484; MetaNetX MNXR97818.
- Guanosine 3-diphosphate 5-triphosphate + H2O -> H+ + phosphate + Guanosine 3,5-bis(diphosphate) in the cytosol. guanosine-5-triphosphate,3-diphosphate diphosphatase (EC 3.6.1.40), encoded by ECTW10119_RS01485. MetaNetX MNXR69191.
- H2O + Guanosine 3,5-bis(diphosphate) -> GDP + Diphosphate in the cytosol. guanosine-3,5-bis(diphosphate) 3-diphosphatase (EC 3.1.7.2), encoded by ECTW10119_RS02325 or ECTW10119_RS06715. MetaNetX MNXR69771.
- H2O + Inosine -> Hypoxanthine + D-ribose in the cytosol. Inosine hydrolase (EC 3.2.2.8), encoded by ECTW10119_RS23710 or ECTW10119_RS10305. MetaNetX MNXR69281.
- ATP + GDP <-> ADP + GTP in the cytosol. Nucleoside-Diphosphate Kinase (ATP:GDP) (EC 2.7.4.6), encoded by ECTW10119_RS08235. Rhea 27689; KEGG R00330; MetaNetX MNXR96119.
- dAMP(2-) + H2O -> 2-deoxyadenosine + phosphate in the cytosol. 5-Nucleotidase (dAMP) (EC 3.1.3.5, 3.1.3.89), encoded by ECTW10119_RS21335. Rhea 29374; KEGG R02088; MetaNetX MNXR102036.
- 2-deoxyadenosine + H2O + H+ -> Deoxyinosine + Ammonium in the cytosol. Deoxyadenosine Deaminase (EC 3.5.4.4), encoded by ECTW10119_RS13930. Rhea 28193; KEGG R02556; MetaNetX MNXR97076.
- AMP + H2O -> Adenosine + phosphate in the cytosol. 5-Nucleotidase (AMP) (EC 3.1.3.5), encoded by ECTW10119_RS21335. Rhea 29378; KEGG R00183; MetaNetX MNXR102037.
- dGMP + H2O -> Deoxyguanosine + phosphate in the cytosol. 5-Nucleotidase (dGMP) (EC 3.1.3.5, 3.1.3.89), encoded by ECTW10119_RS21335. Rhea 29382; KEGG R01968; MetaNetX MNXR102038.
- ADP + Reduced thioredoxin -> dADP + H2O + Oxidized thioredoxin in the cytosol. Ribonucleoside-Diphosphate Reductase (ADP) (EC 1.17.4.1), encoded by ECTW10119_RS09990 or (ECTW10119_RS07250 and ECTW10119_RS07260 and ECTW10119_RS07255) or ECTW10119_RS09995. KEGG R02017; MetaNetX MNXR104060.
- AMP + dATP <-> ADP + dADP in the cytosol. adenylate kinase (dATP), encoded by 1005522.3.909_17.peg.
- dATP + GMP <-> dADP + GDP in the cytosol. guanylate kinase (GMPdATP) (EC 2.7.4.8), encoded by ECTW10119_RS25280 or ECTW10119_RS02335. MetaNetX MNXR69139.
- ATP + dADP <-> ADP + dATP in the cytosol. Nucleoside-Diphosphate Kinase (ATP:dADP) (EC 2.7.4.6), encoded by ECTW10119_RS08235. Rhea 27677; KEGG R01137; MetaNetX MNXR101940.
- ATP + dAMP(2-) <-> ADP + dADP in the cytosol. ATP:AMP Phosphotransferase Ec:2.7.4.11, encoded by ECTW10119_RS21365. MetaNetX MNXR68634.
- GDP + Reduced thioredoxin -> dGDP + H2O + Oxidized thioredoxin in the cytosol. Ribonucleoside-Diphosphate Reductase (GDP) (EC 1.17.4.1), encoded by ECTW10119_RS09990 or (ECTW10119_RS07255 and ECTW10119_RS07260 and ECTW10119_RS07250) or ECTW10119_RS09995. KEGG R02019; MetaNetX MNXR104062.
- Reduced thioredoxin + UDP -> dUDP + H2O + Oxidized thioredoxin in the cytosol. Ribonucleoside-Diphosphate Reductase (UDP) (EC 1.17.4.1), encoded by ECTW10119_RS09990 or (ECTW10119_RS07250 and ECTW10119_RS07255 and ECTW10119_RS07260) or ECTW10119_RS09995. KEGG R02018; MetaNetX MNXR104066.
- ATP + Reduced thioredoxin -> dATP + H2O + Oxidized thioredoxin in the cytosol. ribonucleoside-triphosphate reductase (ATP) (EC 1.17.4.2), encoded by ECTW10119_RS24575. KEGG R02014; MetaNetX MNXR104070.
- GTP + Reduced thioredoxin -> dGTP + H2O + Oxidized thioredoxin in the cytosol. ribonucleoside-triphosphate reductase (GTP) (EC 1.17.4.2), encoded by ECTW10119_RS24575. KEGG R02020; MetaNetX MNXR104073.
- ATP + H+ + sulfate -> 5-adenylyl sulfate(2-) + Diphosphate in the cytosol. Sulfate Adenylyltransferase (EC 2.7.7.4), encoded by 1005522.3.4195_9.peg or 1005522.3.4196_10.peg. KEGG R00529; MetaNetX MNXR104240.
- 5-adenylyl sulfate(2-) + ATP -> ADP + H+ + Phosphoadenosine phosphosulfate in the cytosol. Adenylyl-Sulfate Kinase (EC 2.7.1.25), encoded by 1005522.3.4194.peg. Rhea 24155; KEGG R00509; MetaNetX MNXR95159.
- ATP + Thymidine -> ADP + dTMP + H+ in the cytosol. Thymidine Kinase (ATP:Thymidine) (EC 2.7.1.145, 2.7.1.21), encoded by ECTW10119_RS15625. KEGG R01567; MetaNetX MNXR104885.
- ATP + UMP <-> ADP + UDP in the cytosol. UMP Kinase (EC 2.7.4.14, 2.7.4.22, 2.7.4.4), no gene assigned. KEGG R00158; MetaNetX MNXR105118.
- L-aspartate + GTP + IMP -> N6-(1,2-Dicarboxyethyl)-AMP + GDP + 2 H+ + phosphate in the cytosol. Adenylosuccinate Synthase (EC 6.3.4.4), encoded by 1005522.3.151.peg. Rhea 15756; KEGG R01135; MetaNetX MNXR95495.
- Cytidine + ITP(3-) -> CMP + H+ + IDP(3-) in the cytosol. ITPcytidine 5-phosphotransferase (EC 2.7.4.14), encoded by ECTW10119_RS18600. MetaNetX MNXR73711.
- ATP + IDP(3-) <-> ADP + ITP(3-) in the cytosol. Nucleoside-Diphosphate Kinase (ATP:IDP) (EC 2.7.4.6), encoded by ECTW10119_RS08235. Rhea 30350; KEGG R00722; MetaNetX MNXR101941.
- ATP + GMP <-> ADP + GDP in the cytosol. Guanylate Kinase (GMP:ATP) (EC 2.7.4.8), encoded by ECTW10119_RS02335 or ECTW10119_RS25280. Rhea 20783; KEGG R00332; MetaNetX MNXR100144.
- GMP + 2 H+ + NADPH -> IMP + NADP+ + Ammonium in the cytosol. GMP Reductase (EC 1.7.1.7), encoded by 1005522.3.475.peg. Rhea 17188; KEGG R01134; MetaNetX MNXR100382.
- H2O + IMP + NAD+ -> H+ + NADH + Xanthosine 5-phosphate in the cytosol. IMP Dehydrogenase (EC 1.1.1.205), encoded by 1005522.3.3875_19.peg. Rhea 11711; KEGG R01130; MetaNetX MNXR100830.
- ATP + L-glutamine + H2O + Xanthosine 5-phosphate -> AMP + L-glutamate + GMP + 2 H+ + Diphosphate in the cytosol. GMP Synthase (EC 6.3.5.2), encoded by 1005522.3.3876_17.peg. Rhea 11683; KEGG R01231; MetaNetX MNXR100384.
- GMP + H2O -> Guanosine + phosphate in the cytosol. 5-Nucleotidase (GMP) (EC 3.1.3.5), encoded by ECTW10119_RS21335. Rhea 27717; KEGG R01227; MetaNetX MNXR100381.
- Guanosine + H2O -> Guanine + D-ribose in the cytosol. Guanosine ribohydrolase (EC 3.2.2.1), encoded by ECTW10119_RS23710 or ECTW10119_RS10305. MetaNetX MNXR69180.
- ATP + Guanosine -> ADP + GMP + H+ in the cytosol. guanosine kinase (EC 2.7.1.73), encoded by ECTW10119_RS21350. MetaNetX MNXR2817.
- H2O + Xanthosine 5-phosphate -> phosphate + xanthosine in the cytosol. 5-Nucleotidase (XMP) (EC 3.1.3.5), encoded by ECTW10119_RS21335. Rhea 28533; KEGG R02719; MetaNetX MNXR102029.
- H2O + xanthosine -> D-ribose + Xanthine in the cytosol. Xanthosine hydrolase (EC 3.2.2.8), encoded by ECTW10119_RS23710 or ECTW10119_RS10305. MetaNetX MNXR70077.

Genes: ECTW10119_RS24695, ECTW10119_RS02020, 1005522.3.909_17.peg, ECTW10119_RS21365, ECTW10119_RS05350, ECTW10119_RS01335, ECTW10119_RS05420, 1005522.3.4194.peg, 1005522.3.151.peg, ECTW10119_RS11860, ECTW10119_RS23605, ECTW10119_RS24690, ECTW10119_RS06735, ECTW10119_RS11175, ECTW10119_RS18600, ECTW10119_RS13930, ECTW10119_RS11180, ECTW10119_RS25280, ECTW10119_RS02335, ECTW10119_RS16750, ECTW10119_RS15625, ECTW10119_RS23940, 1005522.3.475.peg, 1005522.3.3876_17.peg, ECTW10119_RS23710, ECTW10119_RS10305, ECTW10119_RS21350, ECTW10119_RS01485, ECTW10119_RS22370, ECTW10119_RS06250, ECTW10119_RS0128145, ECTW10119_RS06245, 1005522.3.3875_19.peg, ECTW10119_RS08235, 1005522.3.3886_16.peg, ECTW10119_RS21335, ECTW10119_RS02325, ECTW10119_RS06715, ECTW10119_RS09990, ECTW10119_RS07250, ECTW10119_RS07260, ECTW10119_RS07255, ECTW10119_RS09995, ECTW10119_RS24575, 1005522.3.4195_9.peg, 1005522.3.4196_10.peg, 1005522.3.4279_20.peg